Pathway: Sulfur cycle - Lachnospiraceae bacterium JLR.KK008
KEGG pathway lbp01320
Organism: Lachnospiraceae bacterium JLR.KK008 (Prokaryotes > Bacteria > Clostridia > unclassified Lachnospiraceae)
Genes are placed on KEGG's reference pathway by orthology. The organism may not use every step.
Only part of this genome's gene assignments is listed here.
Class: Pathway map

Reactions:
Sulfate => Adenylyl sulfate. ATP + Sulfate <=> Diphosphate + Adenylyl sulfate (R00529, EC 2.7.7.4). Catalysed by bifunctional enzyme CysN/CysC: cysC (V1224_10290); sulfate adenylyltransferase subunit 2: cysD (V1224_10295).
Adenylyl sulfate => 3'-Phosphoadenylyl sulfate. ATP + Adenylyl sulfate <=> ADP + 3'-Phosphoadenylyl sulfate (R00509, EC 2.7.1.25). Catalysed by bifunctional enzyme CysN/CysC: cysC.
Hydrogen sulfide => L-Cysteine. O-Acetyl-L-serine + Hydrogen sulfide <=> L-Cysteine + Acetate (R00897, EC 2.5.1.47). Catalysed by cysteine synthase: cysK (V1224_11555).

Modules complete in this genome:
Cysteine biosynthesis, serine => cysteine (M00021)
